One subsystem of filtered-Reactions.tbl (DriesClose/Validation-PaRMMoSaHN), a genome-scale metabolic model of an organism or community that the file does not name: 20 reactions and 2 genes.

reaction | equation | compartment | EC | gene rule | PMID
UDPglucuronate beta-D-glucuronosyltransferase(acceptor-unspecific) | UDPglucuronate + Estrone ⇌ UDP + Estrone glucuronide | cytosol | 2.4.1.17 | EGBHEG_21365 or EGBHEG_25485 | -
UDPglucuronate beta-D-glucuronosyltransferase(acceptor-unspecific) | 2 H+ + 2 UDPglucuronate + Bilirubin → 2 UDP + Bilirubin-bisglucuronoside | cytosol | 2.4.1.17 | EGBHEG_21365 or EGBHEG_25485 | -
UDPglucuronate beta-D-glucuronosyltransferase(acceptor-unspecific) | UDPglucuronate + Androsterone ⇌ UDP + Androsterone glucuronide | cytosol | 2.4.1.17 | EGBHEG_21365 or EGBHEG_25485 | -
17beta-hydroxysteroid UDP-glucuronosyltransferase | UDPglucuronate + Testosterone ⇌ UDP + Testosterone glucuronide | cytosol | 2.4.1.17 | EGBHEG_21365 or EGBHEG_25485 | -
rxn02078 | H+ + UDPglucuronate + Tretin M → UDP + Retinoyl glucuronide | cytosol | 2.4.1.17 | EGBHEG_21365 or EGBHEG_25485 | -
UDPglucuronate beta-D-glucuronosyltransferase(acceptor-unspecific) | UDPglucuronate + Estradiol ⇌ UDP + Estradiol-17beta 3-glucuronide | cytosol | 2.4.1.17 | EGBHEG_21365 or EGBHEG_25485 | -
UDPglucuronate beta-D-glucuronosyltransferase(acceptor-unspecific) | UDPglucuronate + Etiocholan-3alpha-ol-17-one ⇌ UDP + Etiocholan-3alpha-ol-17-one 3-glucuronide | cytosol | 2.4.1.17 | EGBHEG_21365 or EGBHEG_25485 | -
UDPglucuronate beta-D-glucuronosyltransferase(acceptor-unspecific) | UDPglucuronate + 2-Methoxyestrone ⇌ UDP + 2-Methoxyestrone 3-glucuronide | cytosol | 2.4.1.17 | EGBHEG_21365 or EGBHEG_25485 | -
UDPglucuronate beta-D-glucuronosyltransferase(acceptor-unspecific) | UDPglucuronate + 2-Methoxyestradiol-17beta ⇌ UDP + 2-Methoxy-estradiol-17beta 3-glucuronide | cytosol | 2.4.1.17 | EGBHEG_21365 or EGBHEG_25485 | -
UDPglucuronate beta-D-glucuronosyltransferase(acceptor-unspecific) | UDPglucuronate + Estriol ⇌ UDP + 16-Glucuronide-estriol | cytosol | 2.4.1.17 | EGBHEG_21365 or EGBHEG_25485 | -
UDP-glucuronate beta-D-glucuronosyltransferase | UDPglucuronate + Trichloroethanol ⇌ UDP + Urochloralic acid | cytosol | 2.4.1.17 | EGBHEG_21365 or EGBHEG_25485 | -
rxn11787 | UDPglucuronate + SN-38 ⇌ UDP + SN-38G | cytosol | 2.4.1.17 | EGBHEG_21365 or EGBHEG_25485 | -
rxn11789 | UDPglucuronate + Codeine ⇌ UDP + Codeine-6-glucuronide | cytosol | 2.4.1.17 | EGBHEG_21365 or EGBHEG_25485 | -
rxn11790 | UDPglucuronate + Morphine ⇌ UDP + Morphine-3-glucuronide | cytosol | 2.4.1.17 | EGBHEG_21365 or EGBHEG_25485 | -
rxn11791 | UDPglucuronate + Morphine ⇌ UDP + Morphine-6-glucuronide | cytosol | 2.4.1.17 | EGBHEG_21365 or EGBHEG_25485 | -
UDPglucuronate beta-D-glucuronosyltransferase (acceptor-unspecific) | UDPglucuronate + ROH ⇌ UDP + Glucuronide | cytosol | 2.4.1.17 | EGBHEG_21365 or EGBHEG_25485 | -
UDP-glucuronate glucuronohydrolase | H2O + UDPglucuronate → UDP + Glucuronate | cytosol | 2.4.1.17 | EGBHEG_21365 or EGBHEG_25485 | -
UDP-glucuronate glucuronohydrolase | H2O + UDPglucuronate → UDP + beta-D-Glucuronic acid | cytosol | 2.4.1.17 | EGBHEG_21365 or EGBHEG_25485 | -
R09426 | UDPglucuronate + 4-(Methylnitrosamino)-1-(3-pyridyl)-1-butanol ⇌ UDP + 4-(Methylnitrosamino)-1-(3-pyridyl)-1-butanol glucuronide | cytosol | 2.4.1.17 | EGBHEG_21365 or EGBHEG_25485 | -
R09427 | H+ + UDPglucuronate + 4-(Methylnitrosamino)-1-(3-pyridyl)-1-butanol ⇌ UDP + NNAL-N-glucuronide | cytosol | 2.4.1.17 | EGBHEG_21365 or EGBHEG_25485 | -

Genes: EGBHEG_21365, EGBHEG_25485

Subsystem: saponin biosynthesis II